Nucleotide interconversion in Clostridium butyricum DSM 10702
Subsystem of AGORA2 Clostridium butyricum DSM 10702, a genome-scale metabolic model of Clostridium butyricum DSM 10702, version 2.01. It holds 64 reactions and 41 genes.

reaction | equation | compartment | EC | gene rule | PMID
ADK1: Adenylate Kinase | AMP + ATP ⇌ 2 ADP | cytosol | 2.7.4.3 | 1316931.3.200_17.peg | -
ADK3: Adentylate Kinase (GTP) | AMP + GTP ⇌ ADP + GDP | cytosol | 2.7.4.10, 2.7.4.4 | 1316931.3.200_17.peg | -
ADNCYC: Adenylate Cyclase | ATP → 3,5-cyclic AMP(1-) + Diphosphate | cytosol | 4.6.1.1 | g.31994.CDS.495 or g.31994.CDS.1106 | -
ADSS: Adenylosuccinate Synthase | L-aspartate + GTP + IMP → N6-(1,2-Dicarboxyethyl)-AMP + GDP + 2 H+ + phosphate | cytosol | 6.3.4.4 | 1316931.3.3764.peg | -
BPNT: 3, 5-Bisphosphate Nucleotidase | H2O + adenosine 3,5-bismonophosphate(4-) → AMP + phosphate | cytosol | 3.1.3.7, 3.1.3.97 | - | -
CYTDK1: ATPcytidine 5-Phosphotransferase | ATP + Cytidine → ADP + CMP + H+ | cytosol | 2.7.1.213, 2.7.1.48 | (g.31994.CDS.1850 or g.31994.CDS.3573) or g.31994.CDS.666 | -
CYTDK2: cytidine kinase (GTP) | Cytidine + GTP → CMP + GDP + H+ | cytosol | 2.7.1.213, 2.7.1.48 | (g.31994.CDS.1850 or g.31994.CDS.3573) or g.31994.CDS.666 | -
CYTK1: Cytidylate Kinase (CMP) | ATP + CMP ⇌ ADP + CDP | cytosol | 2.7.4.14, 2.7.4.25 | g.31994.CDS.2153 or g.31994.CDS.2671 | -
ADK5: adenylate kinase (CTP) | AMP + CTP ⇌ ADP + CDP | cytosol | - | 1316931.3.200_17.peg | -
NDPK3: Nucleoside-Diphosphate Kinase (ATP:CDP) | ATP + CDP ⇌ ADP + CTP | cytosol | 2.7.4.6 | g.31994.CDS.56 | -
DCTPD2: dCTP deaminase | CTP + H2O + H+ → Ammonium + UTP | cytosol | 3.5.4.13 | g.31994.CDS.3360 | -
CTPS1: CTP Synthase (NH3) | ATP + Ammonium + UTP → ADP + CTP + 2 H+ + phosphate | cytosol | 6.3.4.2 | g.31994.CDS.2708 | -
RNTR3: ribonucleoside-triphosphate reductase (CTP) | CTP + Reduced thioredoxin → dCTP + H2O + Oxidized thioredoxin | cytosol | 1.17.4.2 | g.31994.CDS.2672 or g.31994.CDS.3053 | -
ADK8: adenylate kinase (dCTP) | AMP + dCTP ⇌ ADP + dCDP | cytosol | - | 1316931.3.200_17.peg | -
CYTK2: Cytidylate Kinase (dCMP) | ATP + dCMP ⇌ ADP + dCDP | cytosol | 2.7.4.13, 2.7.4.14, 2.7.4.25 | g.31994.CDS.2153 or g.31994.CDS.2671 | -
NDPK7: Nucleoside-Diphosphate Kinase (ATP:dCDP) | ATP + dCDP ⇌ ADP + dCTP | cytosol | 2.7.4.6 | g.31994.CDS.56 | -
DCTPD: dCTP deaminase | dCTP + H2O + H+ → dUTP + Ammonium | cytosol | 3.5.4.13 | g.31994.CDS.3360 | -
ADK11: adenylate kinase (dUTP) | AMP + dUTP ⇌ ADP + dUDP | cytosol | - | 1316931.3.200_17.peg | -
NDPK6: Nucleoside-Diphosphate Kinase (ATP:dUDP) | ATP + dUDP ⇌ ADP + dUTP | cytosol | 2.7.4.6 | g.31994.CDS.56 | -
URIDK3: ATP:dUMP Phosphotransferase | ATP + dUMP ⇌ ADP + dUDP | cytosol | 3.2.1.18 | g.31994.CDS.1123 | -
CYTDK4: UTPcytidine 5-phosphotransferase | Cytidine + UTP → CMP + H+ + UDP | cytosol | 2.7.1.48 | (g.31994.CDS.1850 or g.31994.CDS.3573) or g.31994.CDS.666 | -
NDPK2: Nucleoside-Diphosphate Kinase (ATP:UDP) | ATP + UDP ⇌ ADP + UTP | cytosol | 2.7.4.6 | 1316931.3.585_16.peg | -
RNTR4: ribonucleoside-triphosphate reductase (UTP) | Reduced thioredoxin + UTP → dUTP + H2O + Oxidized thioredoxin | cytosol | 1.17.4.2 | g.31994.CDS.2672 or g.31994.CDS.3053 | -
UTPATPT: Uridine triphosphate:AMP phosphotransferase | AMP + UTP ⇌ ADP + UDP | cytosol | 2.7.4.10 | 1316931.3.200_17.peg | -
RNDR3: Ribonucleoside-Diphosphate Reductase (CDP) | CDP + Reduced thioredoxin → dCDP + H2O + Oxidized thioredoxin | cytosol | 1.17.4.1 | g.31994.CDS.418 or g.31994.CDS.676 | -
DGK1: Deoxyguanylate Kinase (dGMP:ATP) | ATP + dGMP ⇌ ADP + dGDP | cytosol | 2.7.4.12, 2.7.4.13, 2.7.4.8 | g.31994.CDS.1058 | -
ADK9: adenylate kinase (dGTP) | AMP + dGTP ⇌ ADP + dGDP | cytosol | - | 1316931.3.200_17.peg | -
NDPK5: Nucleoside-Diphosphate Kinase (ATP:dGDP) | ATP + dGDP ⇌ ADP + dGTP | cytosol | 2.7.4.6 | g.31994.CDS.56 | -
NTPTP1: Nucleoside triphosphate tripolyhydrolase | dGTP + H2O → Deoxyguanosine + triphosphate(5-) | cytosol | 3.1.5.1 | g.31994.CDS.1996 | -
ADK2: adenylate kinase (Inorganic triphosphate) | AMP + triphosphate(5-) ⇌ ADP + Diphosphate | cytosol | 2.7.4.3 | g.31994.CDS.817 | -
DURIK1: Deoxyuridine Kinase (ATP:Deoxyuridine) | ATP + Deoxyuridine → ADP + dUMP + H+ | cytosol | 2.7.1.145, 2.7.1.21 | g.31994.CDS.2983 | -
TMDS: Thymidylate Synthase | dUMP + 5,10-Methylenetetrahydrofolate → 7,8-Dihydrofolate + dTMP | cytosol | 2.1.1.45 | 1316931.3.401_20.peg | -
DTMPK: DTMP Kinase | ATP + dTMP → ADP + dTDP | cytosol | 2.7.4.12, 2.7.4.13, 2.7.4.9 | g.31994.CDS.2215 | -
ADK10: adenylate kinase (dTTP) | AMP + dTTP ⇌ ADP + dTDP | cytosol | - | 1316931.3.200_17.peg | -
NDPK4: Nucleoside-Diphosphate Kinase (ATP:dTDP) | ATP + dTDP ⇌ ADP + dTTP | cytosol | 2.7.4.6 | g.31994.CDS.56 | -
DURIPP: Deoxyuridine Phosphorylase | Deoxyuridine + phosphate ⇌ 2-Deoxy-D-ribose 1-phosphate + uracil | cytosol | 2.4.2.1, 2.4.2.2, 2.4.2.3, 2.4.2.4 | g.31994.CDS.3043 or (g.31994.CDS.2696 or g.31994.CDS.3578 or g.31994.CDS.1706) | -
IMPD: IMP Dehydrogenase | H2O + IMP + NAD+ → H+ + NADH + Xanthosine 5-phosphate | cytosol | 1.1.1.205 | 1316931.3.2996_19.peg | -
GMPS2: GMP Synthase | ATP + L-glutamine + H2O + Xanthosine 5-phosphate → AMP + L-glutamate + GMP + 2 H+ + Diphosphate | cytosol | 6.3.5.2 | 1316931.3.2997_17.peg or 1316931.3.604_17.peg | -
GK1: Guanylate Kinase (GMP:ATP) | ATP + GMP ⇌ ADP + GDP | cytosol | 2.7.4.8 | g.31994.CDS.1058 | -
GK2: guanylate kinase (GMPdATP) | dATP + GMP ⇌ dADP + GDP | cytosol | 2.7.4.8 | g.31994.CDS.1058 | -
ADK7: adenylate kinase (dATP) | AMP + dATP ⇌ ADP + dADP | cytosol | - | 1316931.3.200_17.peg | -
NDPK8: Nucleoside-Diphosphate Kinase (ATP:dADP) | ATP + dADP ⇌ ADP + dATP | cytosol | 2.7.4.6 | g.31994.CDS.56 | -
r0345: ATP:AMP Phosphotransferase Ec:2.7.4.11 | ATP + dAMP(2-) ⇌ ADP + dADP | cytosol | 2.7.4.11 | g.31994.CDS.817 | -
NTD9: 5-Nucleotidase (GMP) | GMP + H2O → Guanosine + phosphate | cytosol | 3.1.3.5 | g.31994.CDS.1564 | -
NTD10: 5-Nucleotidase (XMP) | H2O + Xanthosine 5-phosphate → phosphate + xanthosine | cytosol | 3.1.3.5 | g.31994.CDS.1564 | -
PUNP7: Purine-Nucleoside Phosphorylase (Xanthosine) | phosphate + xanthosine ⇌ alpha-D-Ribose 1-phosphate + Xanthine | cytosol | 2.4.2.-, 2.4.2.1 | g.31994.CDS.2696 or g.31994.CDS.3578 or g.31994.CDS.1706 | -
PUNP1: Purine-Nucleoside Phosphorylase (Adenosine) | Adenosine + phosphate ⇌ Adenine + alpha-D-Ribose 1-phosphate | cytosol | 2.4.2.1 | g.31994.CDS.2696 or g.31994.CDS.3578 or g.31994.CDS.1706 | -
ADD: adenine deaminase | Adenine + H2O + H+ → Hypoxanthine + Ammonium | cytosol | 3.5.4.2 | g.31994.CDS.1951 | -
HXAND: hypoxanthine dehydrogenase | H2O + Hypoxanthine + NAD+ → H+ + NADH + Xanthine | cytosol | 1.17.1.4 | g.31994.CDS.1109 or (g.31994.CDS.1263 or g.31994.CDS.1539) or g.31994.CDS.1542 | -
NDPK1: Nucleoside-Diphosphate Kinase (ATP:GDP) | ATP + GDP ⇌ ADP + GTP | cytosol | 2.7.4.6 | g.31994.CDS.56 | -
NTD6: 5-Nucleotidase (dAMP) | dAMP(2-) + H2O → 2-deoxyadenosine + phosphate | cytosol | 3.1.3.5, 3.1.3.89 | g.31994.CDS.1564 | -
DADA: Deoxyadenosine Deaminase | 2-deoxyadenosine + H2O + H+ → Deoxyinosine + Ammonium | cytosol | 3.5.4.4 | g.31994.CDS.277 | -
NTD7: 5-Nucleotidase (AMP) | AMP + H2O → Adenosine + phosphate | cytosol | 3.1.3.5 | g.31994.CDS.1564 | -
NTD8: 5-Nucleotidase (dGMP) | dGMP + H2O → Deoxyguanosine + phosphate | cytosol | 3.1.3.5, 3.1.3.89 | g.31994.CDS.1564 | -
RNDR1: Ribonucleoside-Diphosphate Reductase (ADP) | ADP + Reduced thioredoxin → dADP + H2O + Oxidized thioredoxin | cytosol | 1.17.4.1 | g.31994.CDS.418 or g.31994.CDS.676 | -
RNDR2: Ribonucleoside-Diphosphate Reductase (GDP) | GDP + Reduced thioredoxin → dGDP + H2O + Oxidized thioredoxin | cytosol | 1.17.4.1 | g.31994.CDS.418 or g.31994.CDS.676 | -
RNDR4: Ribonucleoside-Diphosphate Reductase (UDP) | Reduced thioredoxin + UDP → dUDP + H2O + Oxidized thioredoxin | cytosol | 1.17.4.1 | g.31994.CDS.418 or g.31994.CDS.676 | -
RNTR1: ribonucleoside-triphosphate reductase (ATP) | ATP + Reduced thioredoxin → dATP + H2O + Oxidized thioredoxin | cytosol | 1.17.4.2 | g.31994.CDS.2672 or g.31994.CDS.3053 | -
RNTR2: ribonucleoside-triphosphate reductase (GTP) | GTP + Reduced thioredoxin → dGTP + H2O + Oxidized thioredoxin | cytosol | 1.17.4.2 | g.31994.CDS.2672 or g.31994.CDS.3053 | -
SADT: Sulfate Adenylyltransferase | ATP + H+ + sulfate → 5-adenylyl sulfate(2-) + Diphosphate | cytosol | 2.7.7.4 | 1316931.3.1760_9.peg or 1316931.3.1761_10.peg | -
TMDK1: Thymidine Kinase (ATP:Thymidine) | ATP + Thymidine → ADP + dTMP + H+ | cytosol | 2.7.1.145, 2.7.1.21 | g.31994.CDS.2983 | -
UMPK: UMP Kinase | ATP + UMP ⇌ ADP + UDP | cytosol | 2.7.4.14, 2.7.4.22, 2.7.4.4 | 1316931.3.peg.1197 | -
CYTDK3: ITPcytidine 5-phosphotransferase | Cytidine + ITP(3-) → CMP + H+ + IDP(3-) | cytosol | 2.7.4.14 | g.31994.CDS.2153 or g.31994.CDS.2671 | -
NDPK9: Nucleoside-Diphosphate Kinase (ATP:IDP) | ATP + IDP(3-) ⇌ ADP + ITP(3-) | cytosol | 2.7.4.6 | g.31994.CDS.56 | -

Genes: g.31994.CDS.1951, 1316931.3.200_17.peg, g.31994.CDS.817, g.31994.CDS.495, g.31994.CDS.1106, 1316931.3.3764.peg, g.31994.CDS.2708, g.31994.CDS.1850, g.31994.CDS.3573, g.31994.CDS.666, g.31994.CDS.2153, g.31994.CDS.2671, g.31994.CDS.277, g.31994.CDS.3360, g.31994.CDS.1058, g.31994.CDS.2215, g.31994.CDS.2983, g.31994.CDS.3043, g.31994.CDS.2696, g.31994.CDS.3578, g.31994.CDS.1706, 1316931.3.2997_17.peg, 1316931.3.604_17.peg, g.31994.CDS.1109, g.31994.CDS.1263, g.31994.CDS.1539, g.31994.CDS.1542, 1316931.3.2996_19.peg, g.31994.CDS.56, 1316931.3.585_16.peg, g.31994.CDS.1564, g.31994.CDS.1996, g.31994.CDS.418, g.31994.CDS.676, g.31994.CDS.2672, g.31994.CDS.3053, 1316931.3.1760_9.peg, 1316931.3.1761_10.peg, 1316931.3.401_20.peg, 1316931.3.peg.1197, g.31994.CDS.1123